One subsystem of SRR22360836_bin.1 (ParkinsonLab/Chicken_microbiome), a genome-scale metabolic model of an organism or community that the file does not name: 3 reactions and 1 gene.

1. Deoxyguanosine:orthophosphate ribosyltransferase, EC 2.4.2.2, 2.4.2.4
   Phosphate + Deoxyguanosine <-> deoxyribose-1-phosphate + Guanine  (cytosol)
   Genes: k141_92243_6534_7844

2. deoxyuridine:orthophosphate 2-deoxy-D-ribosyltransferase, EC 2.4.2.2, 2.4.2.4
   Phosphate + Deoxyuridine <-> deoxyribose-1-phosphate + Uracil  (cytosol)
   Genes: k141_92243_6534_7844

3. Deoxyinosine:orthophosphate ribosyltransferase, EC 2.4.2.2, 2.4.2.4
   Phosphate + Deoxyinosine <-> deoxyribose-1-phosphate + HYXN  (cytosol)
   Genes: k141_92243_6534_7844

Subsystem: PWY-8440